Vitamin B12 metabolism in Helicobacter pylori NQ4060
Subsystem of AGORA2 Helicobacter pylori NQ4060, a genome-scale metabolic model of Helicobacter pylori NQ4060, version 2.01. It holds 10 reactions and 1 gene.
Reactions are grouped by the subsystem they have in other AGORA2 strains.

reaction | equation | compartment | EC | gene rule | PMID
CBIAT: Cobinamide adenyltransferase | ATP + Cobinamide + H+ <-> Adenosyl cobinamide + triphosphate(5-) | cytoplasm | 2.5.1.17 | - | -
ADOCBIK: Adenosyl cobinamide kinase | Adenosyl cobinamide + ATP -> Adenosyl cobinamide phosphate + ADP + H+ | cytoplasm | 2.7.1.156 | - | -
ACBIPGT: Adenosyl cobinamide phosphate guanyltransferase | Adenosyl cobinamide phosphate + GTP + H+ -> Adenosine-GDP-cobinamide + Diphosphate | cytoplasm | 2.7.1.156 | - | -
ADOCBLS: Adenosylcobalamin 5-phosphate synthase | Adenosine-GDP-cobinamide + N1-(alpha-D-ribosyl)-5,6-dimethylbenzimidazole -> Adenosylcobalamin + GMP + H+ | cytoplasm | 3.1.3.73 | - | -
CPPPGO2: Oxygen Independent coproporphyrinogen-III oxidase | 2 S-Adenosyl-L-methionine + Coproporphyrinogen III -> 2 CO2 + 2 5-Deoxyadenosine + 2 L-methionine + Protoporphyrinogen IX | cytoplasm | 1.3.99.22 | HPNQ4060_RS00735 | -
PPPGO3: protoporphyrinogen oxidase (anaerobic) | 3 Fumarate + Protoporphyrinogen IX -> Protoporphyrin + 3 Succinate | cytoplasm | 1.3.3.4 | - | -
RZ5PP: alpha-ribazole 5-phosphate phosphatase | N1-(5-Phospho-alpha-D-ribosyl)-5,6-dimethylbenzimidazole + H2O -> phosphate + N1-(alpha-D-ribosyl)-5,6-dimethylbenzimidazole | cytoplasm | 3.1.3.- | - | -
UPP3MT: uroporphyrinogen methyltransferase | 2 S-Adenosyl-L-methionine + Uroporphyrinogen III -> 2 S-Adenosyl-L-homocysteine + dihydrosirohydrochlorin + H+ | cytoplasm | 2.1.1.107 | - | -
SHCHD2: sirohydrochlorin dehydrogenase (NAD) | dihydrosirohydrochlorin + NAD+ -> H+ + NADH + sirohydrochlorin | cytoplasm | 1.3.1.76, 2.1.1.107 | - | -
SHCHF: sirohydrochlorin ferrochelatase | Fe2+ + sirohydrochlorin -> 3 H+ + Siroheme | cytoplasm | 2.1.1.107, 1.3.1.76, 4.99.1.4 | - | -